A KEGG organism pathway
Organism: Pseudomonas savastanoi pv. phaseolicola 1448A (Prokaryotes > Bacteria > other Gammaproteobacteria > Pseudomonas) (part 2 of 2)
The steps and any description are KEGG's general ones. This genome's genes are matched to them by orthology.

[Reaction sequence 13]
2) (8S)-3',8-Cyclo-7,8-dihydroguanosine 5'-triphosphate => Precursor Z. (8S)-3',8-Cyclo-7,8-dihydroguanosine 5'-triphosphate + H2O <=> Precursor Z + Diphosphate (R11372, EC 4.6.1.17). Catalysed by cyclic pyranopterin monophosphate synthase: moaC (PSPPH_1122).
3) Precursor Z => Molybdopterin. Precursor Z + 2 Thiocarboxy-[sulfur-carrier protein] <=> Molybdopterin + 2 Sulfur-carrier protein (R09395, EC 2.8.1.12). Catalysed by molybdopterin synthase catalytic subunit: moaE (PSPPH_1124).
4) Molybdopterin => Adenylated molybdopterin. ATP + Molybdopterin <=> Diphosphate + Adenylated molybdopterin (R09726, EC 2.7.7.75). Catalysed by molybdopterin adenylyltransferase: moaB (PSPPH_2111).
5) Adenylated molybdopterin => Molybdoenzyme molybdenum cofactor. Adenylated molybdopterin + Molybdate <=> Molybdoenzyme molybdenum cofactor + AMP + H2O (R09735, EC 2.10.1.1). Catalysed by molybdopterin molybdotransferase: moeA (PSPPH_2112).

[Reaction sequence 14]
1) IMP => N6-(1,2-Dicarboxyethyl)-AMP. GTP + IMP + L-Aspartate <=> GDP + Orthophosphate + N6-(1,2-Dicarboxyethyl)-AMP (R01135, EC 6.3.4.4). Catalysed by adenylosuccinate synthase: purA (PSPPH_0570).
2) N6-(1,2-Dicarboxyethyl)-AMP => AMP. N6-(1,2-Dicarboxyethyl)-AMP <=> Fumarate + AMP (R01083, EC 4.3.2.2). Catalysed by adenylosuccinate lyase: purB (PSPPH_3104).
3) AMP => ADP. ATP + AMP <=> 2 ADP (R00127, EC 2.7.4.3). Catalysed by adenylate kinase: adk (PSPPH_3863).
4) ADP => ATP. ATP + NDP <=> ADP + Nucleoside triphosphate (R00331, EC 2.7.4.6). Catalysed by nucleoside-diphosphate kinase: ndk.

[Reaction sequence 15]
1) Octanoyl-[acp] => [Lipoyl-carrier protein E2]-N6-octanoyl-L-lysine. Octanoyl-[acp] + Lipoyl-carrier protein E2 <=> [Lipoyl-carrier protein E2]-N6-octanoyl-L-lysine + Acyl-carrier protein (R12427, EC 2.3.1.181). Catalysed by lipoyl(octanoyl) transferase: lipB (PSPPH_4400).
2) [Lipoyl-carrier protein E2]-N6-octanoyl-L-lysine => Enzyme N6-(dihydrolipoyl)lysine. [Lipoyl-carrier protein E2]-N6-octanoyl-L-lysine + [Fe-S] cluster scaffold protein carrying a [4Fe-4S]2+ cluster + 2 S-Adenosyl-L-methionine + 2 Reduced [2Fe-2S] ferredoxin + 8 H+ <=> Enzyme N6-(dihydrolipoyl)lysine + [Fe-S] cluster scaffold protein + 2 Hydrogen sulfide + 4 Fe2+ + 2 L-Methionine + 2 5'-Deoxyadenosine + 2 Oxidized [2Fe-2S] ferredoxin (R12423, EC 2.8.1.8). Catalysed by lipoyl synthase: lipA (PSPPH_4399).
3) From the substrate of step 1: Octanoyl-[acp] => [Glycine cleavage system H]-N6-octanoyl-L-lysine. Octanoyl-[acp] + Glycine cleavage system H <=> [Glycine cleavage system H]-N6-octanoyl-L-lysine + Acyl-carrier protein (R12428, EC 2.3.1.181). Catalysed by lipoyl(octanoyl) transferase: lipB.
4) [Glycine cleavage system H]-N6-octanoyl-L-lysine => Dihydrolipoylprotein. [Glycine cleavage system H]-N6-octanoyl-L-lysine + [Fe-S] cluster scaffold protein carrying a [4Fe-4S]2+ cluster + 2 S-Adenosyl-L-methionine + 2 Reduced [2Fe-2S] ferredoxin + 8 H+ <=> Dihydrolipoylprotein + [Fe-S] cluster scaffold protein + 2 Hydrogen sulfide + 4 Fe2+ + 2 L-Methionine + 2 5'-Deoxyadenosine + 2 Oxidized [2Fe-2S] ferredoxin (R12424, EC 2.8.1.8). Catalysed by lipoyl synthase: lipA.

[Reaction sequence 16]
1) L-Glutamate => gamma-L-Glutamyl-L-cysteine. ATP + L-Glutamate + L-Cysteine <=> ADP + Orthophosphate + gamma-L-Glutamyl-L-cysteine (R00894, EC 6.3.2.2). Catalysed by glutamate---cysteine ligase: gshA (PSPPH_0243).
2) gamma-L-Glutamyl-L-cysteine => Glutathione. ATP + gamma-L-Glutamyl-L-cysteine + Glycine <=> ADP + Orthophosphate + Glutathione (R00497, EC 6.3.2.3). Catalysed by glutathione synthase: gshB (PSPPH_0478).

[Reaction sequence 17 (genes listed for only part of it)]
1) Uroporphyrinogen III => Precorrin 2. Reaction R03194 (cysG, cobA, PSPPH_0065), as in step 6 of reaction sequence 6.
2) Precorrin 2 => Sirohydrochlorin. Reaction R03947 (cysG), as in step 7 of reaction sequence 6.
3) Sirohydrochlorin => Cobalt-sirohydrochlorin. Reaction R05807. No gene is listed for this step.
4) Cobalt-sirohydrochlorin => Cobalt-factor III. Cobalt-sirohydrochlorin + S-Adenosyl-L-methionine <=> Cobalt-factor III + S-Adenosyl-L-homocysteine (R05808, EC 2.1.1.151). Catalysed by precorrin-2/cobalt-factor-2 C20-methyltransferase: cobI (PSPPH_4458).
5) Cobalt-factor III => Cobalt-precorrin 4. S-Adenosyl-L-methionine + Cobalt-factor III + Reduced acceptor <=> S-Adenosyl-L-homocysteine + Cobalt-precorrin 4 + Acceptor (R11580, EC 2.1.1.272). Catalysed by cobalt-precorrin 5A hydrolase / cobalt-factor III methyltransferase / precorrin-3B C17-methyltransferase: PSPPH_4457.
6) Cobalt-precorrin 4 => Cobalt-precorrin 5A. Cobalt-precorrin 4 + S-Adenosyl-L-methionine <=> Cobalt-precorrin 5A + S-Adenosyl-L-homocysteine (R05810, EC 2.1.1.271). Catalysed by precorrin-4/cobalt-precorrin-4 C11-methyltransferase: cobM (PSPPH_2221).
7) Cobalt-precorrin 5A => Cobalt-precorrin 5B. Cobalt-precorrin 5A + H2O <=> Cobalt-precorrin 5B + Acetaldehyde (R07772, EC 3.7.1.12). Catalysed by cobalt-precorrin 5A hydrolase: PSPPH_2222; cobalt-precorrin 5A hydrolase / cobalt-factor III methyltransferase / precorrin-3B C17-methyltransferase: PSPPH_4457.
8) Cobalt-precorrin 5B => Cobalt-precorrin 6. Cobalt-precorrin 5B + S-Adenosyl-L-methionine <=> Cobalt-precorrin 6 + S-Adenosyl-L-homocysteine (R07773, EC 2.1.1.195). Catalysed by cobalt-precorrin-5B (C1)-methyltransferase: cbiD (PSPPH_4462).
9) Cobalt-precorrin 6 => Cobalt-dihydro-precorrin 6. Cobalt-precorrin 6 + NADH + H+ <=> Cobalt-dihydro-precorrin 6 + NAD+ (R05812, EC 1.3.1.106). Catalysed by precorrin-6A/cobalt-precorrin-6A reductase: PSPPH_4463.
10) Cobalt-dihydro-precorrin 6 => Cobalt-precorrin 7. Cobalt-dihydro-precorrin 6 + S-Adenosyl-L-methionine <=> Cobalt-precorrin 7 + S-Adenosyl-L-homocysteine + CO2 (R07774, EC 2.1.1.196). Catalysed by precorrin-6B C5,15-methyltransferase / cobalt-precorrin-6B C5,C15-methyltransferase: cobL (PSPPH_4461).
11) Cobalt-precorrin 7 => Cobalt-precorrin 8. Cobalt-precorrin 7 + S-Adenosyl-L-methionine <=> Cobalt-precorrin 8 + S-Adenosyl-L-homocysteine (R07775, EC 2.1.1.289). Catalysed by precorrin-6B C5,15-methyltransferase / cobalt-precorrin-6B C5,C15-methyltransferase: cobL.
12) Cobalt-precorrin 8 <=> Cobyrinate (R05814, EC 5.4.99.60). Catalysed by precorrin-8X/cobalt-precorrin-8 methylmutase: cobH (PSPPH_4459).
13) Cobyrinate => Cob(II)yrinate a,c diamide. Cobyrinate + 2 L-Glutamine + 2 ATP + 2 H2O <=> Cob(II)yrinate a,c diamide + 2 L-Glutamate + 2 ADP + 2 Orthophosphate (R05815, EC 6.3.5.11). Catalysed by cobyrinic acid a,c-diamide synthase: PSPPH_3701.

[Reaction sequence 18]
1) Uroporphyrinogen III => Precorrin 2. Reaction R03194 (cysG, cobA, PSPPH_0065), as in step 6 of reaction sequence 6.
2) Precorrin 2 => Precorrin 3A. S-Adenosyl-L-methionine + Precorrin 2 <=> S-Adenosyl-L-homocysteine + Precorrin 3A + H+ (R03948, EC 2.1.1.130). Catalysed by precorrin-2/cobalt-factor-2 C20-methyltransferase: cobI.
3) Precorrin 3A => Precorrin 3B. Precorrin 3A + Oxygen + NADH + H+ <=> Precorrin 3B + NAD+ + H2O (R05217, EC 1.14.13.83). Catalysed by precorrin-3B synthase: PSPPH_4460.
4) Precorrin 3B => Precorrin 4. S-Adenosyl-L-methionine + Precorrin 3B <=> S-Adenosyl-L-homocysteine + Precorrin 4 (R05180, EC 2.1.1.131). Catalysed by cobalt-precorrin 5A hydrolase / cobalt-factor III methyltransferase / precorrin-3B C17-methyltransferase: PSPPH_4457.
5) Precorrin 4 => Precorrin 5. S-Adenosyl-L-methionine + Precorrin 4 <=> S-Adenosyl-L-homocysteine + Precorrin 5 (R05181, EC 2.1.1.133). Catalysed by precorrin-4/cobalt-precorrin-4 C11-methyltransferase: cobM.
6) Precorrin 5 => Precorrin 6X. Precorrin 6X + Acetate + S-Adenosyl-L-homocysteine <=> Precorrin 5 + S-Adenosyl-L-methionine + H2O (R05219, EC 2.1.1.152). Catalysed by precorrin-6A synthase: PSPPH_2598.
7) Precorrin 6X => Precorrin 6Y. Precorrin 6Y + NADP+ <=> Precorrin 6X + NADPH + H+ (R05150, EC 1.3.1.54). Catalysed by precorrin-6A/cobalt-precorrin-6A reductase: PSPPH_4463.
8) Precorrin 6Y => Precorrin 8X. 2 S-Adenosyl-L-methionine + Precorrin 6Y <=> 2 S-Adenosyl-L-homocysteine + Precorrin 8X + CO2 (R05149, EC 2.1.1.132). Catalysed by precorrin-6B C5,15-methyltransferase / cobalt-precorrin-6B C5,C15-methyltransferase: cobL.
9) Precorrin 8X <=> Hydrogenobyrinate (R05177, EC 5.4.99.61). Catalysed by precorrin-8X/cobalt-precorrin-8 methylmutase: cobH.
10) Hydrogenobyrinate => Hydrogenobyrinate a,c diamide. Hydrogenobyrinate + 2 L-Glutamine + 2 ATP + 2 H2O <=> Hydrogenobyrinate a,c diamide + 2 Orthophosphate + 2 L-Glutamate + 2 ADP (R05224, EC 6.3.5.9). Catalysed by cobyrinic acid a,c-diamide synthase: PSPPH_3701.
11) Hydrogenobyrinate a,c diamide => Cob(II)yrinate a,c diamide. Hydrogenobyrinate a,c diamide + Cobalt ion + ATP + H2O <=> Cob(II)yrinate a,c diamide + Orthophosphate + ADP + H+ (R05227, EC 6.6.1.2). Catalysed by cobaltochelatase CobN: cobN (PSPPH_2225).

[Reaction sequence 19 (genes listed for only part of it)]
1) GTP => 2,5-Diamino-6-(5-phospho-D-ribosylamino)pyrimidin-4(3H)-one. Reaction R00425 (ribA, ribBA1, ribBA2), as in step 1 of reaction sequence 4.
2) 2,5-Diamino-6-(5-phospho-D-ribosylamino)pyrimidin-4(3H)-one => 2,5-Diamino-6-(5-phospho-D-ribitylamino)pyrimidin-4(3H)-one. 2,5-Diamino-6-(5-phospho-D-ribosylamino)pyrimidin-4(3H)-one + NADH + H+ <=> 2,5-Diamino-6-(5-phospho-D-ribitylamino)pyrimidin-4(3H)-one + NAD+ (R09375, EC 1.1.1.302). Catalysed by 2,5-diamino-6-(ribosylamino)-4(3H)-pyrimidinone 5'-phosphate reductase: PSPPH_3758. Alternatively: 2,5-Diamino-6-(5-phospho-D-ribosylamino)pyrimidin-4(3H)-one + NADPH + H+ <=> 2,5-Diamino-6-(5-phospho-D-ribitylamino)pyrimidin-4(3H)-one + NADP+ (R09376, EC 1.1.1.302). Catalysed by 2,5-diamino-6-(ribosylamino)-4(3H)-pyrimidinone 5'-phosphate reductase: PSPPH_3758.
3) 2,5-Diamino-6-(5-phospho-D-ribitylamino)pyrimidin-4(3H)-one => 5-Amino-6-(5'-phospho-D-ribitylamino)uracil. Reaction R09377. No gene is listed for this step.
4) 5-Amino-6-(5'-phospho-D-ribitylamino)uracil => 5-Amino-6-(1-D-ribitylamino)uracil. Reaction R07280 (PSPPH_5004), as in step 4 of reaction sequence 4.
5) New starting compound: D-Ribulose 5-phosphate => L-3,4-Dihydroxybutan-2-one 4-phosphate. Reaction R07281 (ribBA1, ribBA2), as in step 5 of reaction sequence 4.
6) 5-Amino-6-(1-D-ribitylamino)uracil + L-3,4-Dihydroxybutan-2-one 4-phosphate => 6,7-Dimethyl-8-(D-ribityl)lumazine. Reaction R04457 (ribH, PSPPH_4504), as in step 6 of reaction sequence 4.
7) 6,7-Dimethyl-8-(D-ribityl)lumazine => Riboflavin. Reaction R00066 (ribE), as in step 7 of reaction sequence 4.
8) Riboflavin => FMN. Reaction R00549 (ribF), as in step 8 of reaction sequence 4.
9) FMN => FAD. Reaction R00161 (ribF), as in step 9 of reaction sequence 4.

[Reaction sequence 20 (genes listed for only part of it)]
1) Sulfur-carrier protein => Adenylyl-[sulfur-carrier protein]. Reaction R07459. No gene is listed for this step.
2) Adenylyl-[sulfur-carrier protein] => Thiocarboxy-[sulfur-carrier protein]. [Enzyme]-S-sulfanylcysteine + Adenylyl-[sulfur-carrier protein] + Reduced acceptor <=> AMP + Thiocarboxy-[sulfur-carrier protein] + [Enzyme]-cysteine + Acceptor (R07461, EC 2.8.1.4). Catalysed by tRNA uracil 4-sulfurtransferase: thiI (PSPPH_4846).
3) New starting compound: Glycine => Iminoglycine. Glycine + Oxygen <=> Iminoglycine + Hydrogen peroxide (R07463, EC 1.4.3.19). Catalysed by glycine oxidase: thiO (PSPPH_0732).
4) 1-Deoxy-D-xylulose 5-phosphate + Iminoglycine + Thiocarboxy-[sulfur-carrier protein] => 2-[(2R,5Z)-2-Carboxy-4-methylthiazol-5(2H)-ylidene]ethyl phosphate. 1-Deoxy-D-xylulose 5-phosphate + Iminoglycine + Thiocarboxy-[sulfur-carrier protein] <=> 2-[(2R,5Z)-2-Carboxy-4-methylthiazol-5(2H)-ylidene]ethyl phosphate + Sulfur-carrier protein + 2 H2O (R10247, EC 2.8.1.10). Catalysed by thiazole synthase: thiG (PSPPH_4774).
5) 2-[(2R,5Z)-2-Carboxy-4-methylthiazol-5(2H)-ylidene]ethyl phosphate => 2-(2-Carboxy-4-methylthiazol-5-yl)ethyl phosphate. Reaction R09977. No gene is listed for this step.
6) New starting compound: Aminoimidazole ribotide => 4-Amino-2-methyl-5-(phosphooxymethyl)pyrimidine. Aminoimidazole ribotide + S-Adenosyl-L-methionine <=> 4-Amino-2-methyl-5-(phosphooxymethyl)pyrimidine + 5'-Deoxyadenosine + L-Methionine + Formate + CO (R03472, EC 4.1.99.17). Catalysed by phosphomethylpyrimidine synthase: thiC (PSPPH_0535).
7) 4-Amino-2-methyl-5-(phosphooxymethyl)pyrimidine => 4-Amino-5-hydroxymethyl-2-methylpyrimidine diphosphate. ATP + 4-Amino-2-methyl-5-(phosphooxymethyl)pyrimidine <=> ADP + 4-Amino-5-hydroxymethyl-2-methylpyrimidine diphosphate (R04509, EC 2.7.4.7). Catalysed by hydroxymethylpyrimidine/phosphomethylpyrimidine kinase: PSPPH_4382.
8) 4-Amino-5-hydroxymethyl-2-methylpyrimidine diphosphate + 2-(2-Carboxy-4-methylthiazol-5-yl)ethyl phosphate => Thiamin monophosphate. 4-Amino-5-hydroxymethyl-2-methylpyrimidine diphosphate + 2-(2-Carboxy-4-methylthiazol-5-yl)ethyl phosphate <=> Thiamin monophosphate + Diphosphate + CO2 (R10712, EC 2.5.1.3). Catalysed by thiamine-phosphate pyrophosphorylase: thiE (PSPPH_4383).
9) Thiamin monophosphate => Thiamin diphosphate. ATP + Thiamin monophosphate <=> ADP + Thiamin diphosphate (R00617, EC 2.7.4.16). Catalysed by thiamine-monophosphate kinase: thiL (PSPPH_4502).

[Reaction sequence 21]
1) L-Glutamine => Carbamoyl phosphate. 2 ATP + L-Glutamine + HCO3- + H2O <=> 2 ADP + Orthophosphate + L-Glutamate + Carbamoyl phosphate (R00575, EC 6.3.5.5). Catalysed by carbamoyl-phosphate synthase large subunit: carB (PSPPH_4202); carbamoyl-phosphate synthase small subunit: carA (PSPPH_4203).
2) Carbamoyl phosphate => N-Carbamoyl-L-aspartate. Carbamoyl phosphate + L-Aspartate <=> Orthophosphate + N-Carbamoyl-L-aspartate (R01397, EC 2.1.3.2). Catalysed by aspartate carbamoyltransferase catalytic subunit: pyrB (PSPPH_0473).
3) N-Carbamoyl-L-aspartate => (S)-Dihydroorotate. (S)-Dihydroorotate + H2O <=> N-Carbamoyl-L-aspartate (R01993, EC 3.5.2.3). Catalysed by dihydroorotase: PSPPH_0472, pyrC (PSPPH_3888).
4) (S)-Dihydroorotate => Orotate. (S)-Dihydroorotate + Quinone <=> Orotate + Hydroquinone (R01868, EC 1.3.5.2). Catalysed by dihydroorotate dehydrogenase: pyrD (PSPPH_2077).
5) Orotate + 5-Phospho-alpha-D-ribose 1-diphosphate => Orotidine 5'-phosphate. Orotidine 5'-phosphate + Diphosphate <=> Orotate + 5-Phospho-alpha-D-ribose 1-diphosphate (R01870, EC 2.4.2.10). Catalysed by orotate phosphoribosyltransferase: pyrE (PSPPH_0204).
6) Orotidine 5'-phosphate => UMP. Orotidine 5'-phosphate <=> UMP + CO2 (R00965, EC 4.1.1.23). Catalysed by orotidine-5'-phosphate decarboxylase: pyrF (PSPPH_1796).

[Reaction sequence 22 (genes listed for only part of it)]
1) L-Valine <=> 3-Methyl-2-oxobutanoic acid. L-Valine + 2-Oxoglutarate <=> 3-Methyl-2-oxobutanoic acid + L-Glutamate (R01214, EC 2.6.1.42). Catalysed by branched-chain amino acid aminotransferase: ilvE (PSPPH_1218).
2) 3-Methyl-2-oxobutanoic acid => 2-Dehydropantoate. 5,10-Methylenetetrahydrofolate + 3-Methyl-2-oxobutanoic acid + H2O <=> Tetrahydrofolate + 2-Dehydropantoate (R01226, EC 2.1.2.11). Catalysed by 3-methyl-2-oxobutanoate hydroxymethyltransferase: panB (PSPPH_0854).
3) 2-Dehydropantoate => (R)-Pantoate. (R)-Pantoate + NADP+ <=> 2-Dehydropantoate + NADPH + H+ (R02472, EC 1.1.1.169). Catalysed by 2-dehydropantoate 2-reductase: panE1 (PSPPH_2045).
4) New starting compound: L-Aspartate => beta-Alanine. Reaction R00489. No gene is listed for this step.
5) (R)-Pantoate + beta-Alanine => Pantothenate. ATP + (R)-Pantoate + beta-Alanine <=> AMP + Diphosphate + Pantothenate (R02473, EC 6.3.2.1). Catalysed by pantoate--beta-alanine ligase: panC (PSPPH_0853).

[Reaction sequence 23 (genes listed for only part of it)]
1) Tetrahydrofolate => 5,10-Methylenetetrahydrofolate. 5,10-Methylenetetrahydrofolate + Glycine + H2O <=> Tetrahydrofolate + L-Serine (R00945, EC 2.1.2.1). Catalysed by glycine hydroxymethyltransferase: glyA1 (PSPPH_4327), glyA (PSPPH_4750).
2) 5,10-Methylenetetrahydrofolate <=> 5,10-Methenyltetrahydrofolate. 5,10-Methylenetetrahydrofolate + NADP+ <=> 5,10-Methenyltetrahydrofolate + NADPH (R01220, EC 1.5.1.5). Catalysed by methylenetetrahydrofolate dehydrogenase (NADP+) / methenyltetrahydrofolate cyclohydrolase: folD1 (PSPPH_1687), folD2 (PSPPH_2961).
3) 5,10-Methenyltetrahydrofolate <=> 10-Formyltetrahydrofolate. 5,10-Methenyltetrahydrofolate + H2O <=> 10-Formyltetrahydrofolate + H+ (R01655, EC 3.5.4.9). Catalysed by methylenetetrahydrofolate dehydrogenase (NADP+) / methenyltetrahydrofolate cyclohydrolase: folD1, folD2.
4) 10-Formyltetrahydrofolate => Tetrahydrofolate. Reaction R00943. No gene is listed for this step.

[Further reactions]
- 1,4-Dihydroxy-2-naphthoyl-CoA => 1,4-Dihydroxy-2-naphthoate. 1,4-Dihydroxy-2-naphthoyl-CoA + H2O <=> 1,4-Dihydroxy-2-naphthoate + CoA (R07262, EC 3.1.2.28). Catalysed by 1,4-dihydroxy-2-naphthoyl-CoA hydrolase: PSPPH_1997.
- Demethylmenaquinol => Menaquinol. Demethylmenaquinol + S-Adenosyl-L-methionine <=> Menaquinol + S-Adenosyl-L-homocysteine (R09736, EC 2.1.1.163). Catalysed by demethylmenaquinone methyltransferase / 2-methoxy-6-polyprenyl-1,4-benzoquinol methylase: ubiE.
- Coproporphyrin III => Fe-coproporphyrin III. Fe-coproporphyrin III + 2 H+ <=> Coproporphyrin III + Fe2+ (R11329, EC 4.99.1.9). Catalysed by protoporphyrin/coproporphyrin ferrochelatase: hemH.
- D-Glucose 1-phosphate => UDP-glucose. UTP + D-Glucose 1-phosphate <=> Diphosphate + UDP-glucose (R00289, EC 2.7.7.9). Catalysed by UTP--glucose-1-phosphate uridylyltransferase: galU (PSPPH_2260).
- UDP-glucose => UDP-glucuronate. UDP-glucose + H2O + 2 NAD+ <=> UDP-glucuronate + 2 NADH + 2 H+ (R00286, EC 1.1.1.22). Catalysed by UDPglucose 6-dehydrogenase: PSPPH_2809.
- L-Gulonate => L-Gulono-1,4-lactone. L-Gulono-1,4-lactone + H2O <=> L-Gulonate (R02933, EC 3.1.1.17). Catalysed by gluconolactonase: PSPPH_2952.
- 3-Aminopropanal => beta-Alanine. 3-Aminopropanal + NAD+ + H2O <=> beta-Alanine + NADH + H+ (R00904, EC 1.2.1.3). Catalysed by aldehyde dehydrogenase (NAD+): PSPPH_3324, pcd (PSPPH_3456), PSPPH_3466.
- 8-Amino-7-(carboxyamino)nonanoate => Dethiobiotin. 8-Amino-7-(carboxyamino)nonanoate + ATP <=> Dethiobiotin + ADP + Orthophosphate (R12934, EC 6.3.3.3). Catalysed by dethiobiotin synthetase: PSPPH_4717.
- Chorismate => 4-Amino-4-deoxychorismate. Chorismate + L-Glutamine <=> 4-Amino-4-deoxychorismate + L-Glutamate (R01716, EC 2.6.1.85). Catalysed by para-aminobenzoate synthetase component I: pabB (PSPPH_2051).
- 4-Amino-4-deoxychorismate => 4-Aminobenzoate. 4-Amino-4-deoxychorismate <=> 4-Aminobenzoate + Pyruvate (R05553, EC 4.1.3.38). Catalysed by 4-amino-4-deoxychorismate lyase: PSPPH_1644.
- Phylloquinone => Phylloquinol. Phylloquinone + NADH + H+ <=> Phylloquinol + NAD+ (R03816, EC 1.6.5.2). Catalysed by NAD(P)H dehydrogenase (quinone): PSPPH_3682; NAD(P)H dehydrogenase (quinone): PSPPH_3724; NAD(P)H dehydrogenase (quinone): PSPPH_2860.
- Heme => Heme O. Heme + H2O + trans,trans-Farnesyl diphosphate <=> Heme O + Diphosphate (R07411, EC 2.5.1.141). Catalysed by heme o synthase: cyoE (PSPPH_1214).
- GTP => 7,8-Dihydroneopterin 3'-triphosphate. GTP + H2O <=> 7,8-Dihydroneopterin 3'-triphosphate + Formate (R00424, EC 3.5.4.16). Catalysed by GTP cyclohydrolase IA: folE1, folE2; GTP cyclohydrolase IB: PSPPH_2920.
- 7,8-Dihydroneopterin 3'-triphosphate => 6-Pyruvoyltetrahydropterin. 7,8-Dihydroneopterin 3'-triphosphate <=> 6-Pyruvoyltetrahydropterin + Triphosphate (R04286, EC 4.2.3.12). Catalysed by 6-pyruvoyltetrahydropterin/6-carboxytetrahydropterin synthase: PSPPH_3130.
- 4-Methyl-5-(2-phosphooxyethyl)thiazole + 4-Amino-5-hydroxymethyl-2-methylpyrimidine diphosphate => Thiamin monophosphate. 4-Amino-5-hydroxymethyl-2-methylpyrimidine diphosphate + 4-Methyl-5-(2-phosphooxyethyl)thiazole <=> Diphosphate + Thiamin monophosphate (R03223, EC 2.5.1.3). Catalysed by thiamine-phosphate pyrophosphorylase: thiE.
- Menaquinone => Menaquinol. Menaquinone + H+ + NADH <=> Menaquinol + NAD+ (R02964, EC 1.6.5.2). Catalysed by NAD(P)H dehydrogenase (quinone): PSPPH_3682; NAD(P)H dehydrogenase (quinone): PSPPH_3724; NAD(P)H dehydrogenase (quinone): PSPPH_2860.
- NAD+ => NADP+. ATP + NAD+ <=> ADP + NADP+ (R00104, EC 2.7.1.23). Catalysed by NAD+ kinase: ppnK (PSPPH_3600).
- Dihydrofolate <=> Folate. Dihydrofolate + NAD+ <=> Folate + NADH + H+ (R02235, EC 1.5.1.3). Catalysed by dihydrofolate reductase: folA.
- Folate => Tetrahydrofolate. Tetrahydrofolate + 2 NAD+ <=> Folate + 2 NADH + 2 H+ (R00937, EC 1.5.1.3). Catalysed by dihydrofolate reductase: folA.
- Tetrahydrofolate <=> THF-L-glutamate. ATP + Tetrahydrofolate + L-Glutamate <=> ADP + Orthophosphate + THF-L-glutamate (R00942, EC 6.3.2.17). Catalysed by dihydrofolate synthase / folylpolyglutamate synthase: folC.
- Folate => Tetrahydrofolate. Tetrahydrofolate + 2 NADP+ <=> Folate + 2 NADPH + 2 H+ (R00940, EC 1.5.1.3). Catalysed by dihydrofolate reductase: folA.
- Dihydrofolate <=> Folate. Dihydrofolate + NADP+ <=> Folate + NADPH + H+ (R02236, EC 1.5.1.3). Catalysed by dihydrofolate reductase: folA.
- 4-Amino-5-hydroxymethyl-2-methylpyrimidine => 4-Amino-2-methyl-5-(phosphooxymethyl)pyrimidine. ATP + 4-Amino-5-hydroxymethyl-2-methylpyrimidine <=> ADP + 4-Amino-2-methyl-5-(phosphooxymethyl)pyrimidine (R03471, EC 2.7.1.49). Catalysed by hydroxymethylpyrimidine/phosphomethylpyrimidine kinase: PSPPH_4382.
- Enzyme N6-(dihydrolipoyl)lysine <=> Enzyme N6-(lipoyl)lysine. Enzyme N6-(dihydrolipoyl)lysine + NAD+ <=> Enzyme N6-(lipoyl)lysine + NADH + H+ (R07618, EC 1.8.1.4). Catalysed by dihydrolipoyl dehydrogenase: lpdA (PSPPH_1982).
- Pyridoxal <=> Pyridoxal phosphate. ATP + Pyridoxal <=> ADP + Pyridoxal phosphate (R00174, EC 2.7.1.35). Catalysed by pyridoxine kinase: PSPPH_5152.
- L-Methionine => S-Adenosyl-L-methionine. Orthophosphate + Diphosphate + S-Adenosyl-L-methionine <=> ATP + L-Methionine + H2O (R00177, EC 2.5.1.6). Catalysed by S-adenosylmethionine synthetase: metK (PSPPH_4823).
- Nicotinamide => Nicotinate. Nicotinamide + H2O <=> Nicotinate + Ammonia (R01268, EC 3.5.1.19). Catalysed by nicotinamidase/pyrazinamidase: pncA (PSPPH_3038).
- Nicotinate => Nicotinate D-ribonucleotide. Nicotinate D-ribonucleotide + Diphosphate + ADP + Orthophosphate <=> Nicotinate + 5-Phospho-alpha-D-ribose 1-diphosphate + ATP + H2O + H+ (R01724, EC 6.3.4.21). Catalysed by nicotinate phosphoribosyltransferase: pncB (PSPPH_0588).
- Cob(I)alamin => Cobamide coenzyme. ATP + Cob(I)alamin <=> Triphosphate + Cobamide coenzyme (R01492, EC 2.5.1.17). Catalysed by cob(I)alamin adenosyltransferase: PSPPH_4096; cob(I)alamin adenosyltransferase: cobO.
- Pyridoxine <=> Pyridoxine phosphate. ATP + Pyridoxine <=> ADP + Pyridoxine phosphate (R01909, EC 2.7.1.35). Catalysed by pyridoxine kinase: PSPPH_5152.
- 3-(4-Hydroxyphenyl)pyruvate => Homogentisate. 3-(4-Hydroxyphenyl)pyruvate + Oxygen <=> Homogentisate + CO2 (R02521, EC 1.13.11.27). Catalysed by 4-hydroxyphenylpyruvate dioxygenase: hppD (PSPPH_3250).
- L-Cysteine => [Enzyme]-S-sulfanylcysteine. [Enzyme]-cysteine + L-Cysteine <=> [Enzyme]-S-sulfanylcysteine + L-Alanine (R07460, EC 2.8.1.7). Catalysed by cysteine desulfurase: iscS (PSPPH_1309), PSPPH_3139, PSPPH_5053.
- Reduced FMN => Dimethylbenzimidazole. Reduced FMN + Oxygen <=> Dimethylbenzimidazole + D-Erythrose 4-phosphate + H2O (R09083, EC 1.13.11.79). Catalysed by 5,6-dimethylbenzimidazole synthase: PSPPH_3700.
- 7,8-Dihydrobiopterin => Tetrahydrobiopterin. Tetrahydrobiopterin + NADP+ <=> 7,8-Dihydrobiopterin + NADPH + H+ (R11765, EC 1.5.1.3). Catalysed by dihydrofolate reductase: folA.
- THF-polyglutamate <=> THF-polyglutamate. ATP + THF-polyglutamate(n) + L-Glutamate <=> ADP + Orthophosphate + THF-polyglutamate(n+1) (R04241, EC 6.3.2.17). Catalysed by dihydrofolate synthase / folylpolyglutamate synthase: folC.

Name of this pathway: Biosynthesis of cofactors - Pseudomonas savastanoi pv. phaseolicola 1448A
KEGG pathway psp01240

[Modules complete in this genome]
- Riboflavin biosynthesis, plants and bacteria, GTP => riboflavin/FMN/FAD (M00125)
- Tetrahydrofolate biosynthesis, GTP => THF (M00126)
- Adenine ribonucleotide biosynthesis, IMP => ADP,ATP (M00049)
- Pyrimidine ribonucleotide biosynthesis, UMP => UDP/UTP,CDP/CTP (M00052)
- NAD biosynthesis, aspartate => quinolinate => NAD (M00115)
- Ubiquinone biosynthesis, prokaryotes, chorismate (+ polyprenyl-PP) => ubiquinol (M00117)
- Glutathione biosynthesis, glutamate => glutathione (M00118)
- Coenzyme A biosynthesis, pantothenate => CoA (M00120)
- Heme biosynthesis, plants and bacteria, glutamate => heme (M00121)
- Cobalamin biosynthesis, cobyrinate a,c-diamide => cobalamin (M00122)
- Biotin biosynthesis, pimeloyl-ACP/CoA => biotin (M00123)
- Pyridoxal phosphate biosynthesis, erythrose-4P => pyridoxal-P (M00124)
- Pimeloyl-ACP biosynthesis, BioC-BioH pathway, malonyl-ACP => pimeloyl-ACP (M00572)
- Siroheme biosynthesis, glutamyl-tRNA => siroheme (M00846)
- Lipoic acid biosynthesis, plants and bacteria, octanoyl-ACP => dihydrolipoyl-E2/H (M00881)
- Molybdenum cofactor biosynthesis, GTP => molybdenum cofactor (M00880)
